One subsystem of Model Exported from COBRA Toolbox (emilpaulitz/PCM), a genome-scale metabolic model of an organism or community that the file does not name: 8 reactions and 2 genes.

- alpha-Ketoglutarate, 2-Oxoglutarate + CoA + NAD+ + 0.447731 prot_standard → NADH + Succinyl-CoA + CO2, carbon dioxide in the chloroplast. 2-oxoglutarate:NAD+ 2-oxidoreductase (CoA-succinylating); (EC 1.2.1.105), no gene assigned. Evidence and GPR from Uniprot or BRENDA
- Malate + NAD+ + 0.00206286 prot_G00655 → NADH + Oxaloacetate + H+, proton in the chloroplast. (S)-malate:NAD+ oxidoreductase (EC 1.1.1.37), encoded by ATShahdara_3G43470.
- NADH + Oxaloacetate + H+, proton + 0.0021426 prot_G00655 → Malate + NAD+ in the chloroplast. (S)-malate:NAD+ oxidoreductase (reversible) (EC 1.1.1.37), encoded by ATShahdara_3G43470.
- Malate + 0.447731 prot_standard → H2O, water + Fumarate in the chloroplast. (S)-malate hydro-lyase (fumarate-forming) (EC 4.2.1.2), no gene assigned. Imported from aragem model, gpr from Uniprot
- H2O, water + [FA0705] CoA 2:0 [Acetyl coenzyme A] + Oxaloacetate + 0.447731 prot_standard → H+, proton + Citrate + CoA in the chloroplast. acetyl-CoA:oxaloacetate C-acetyltransferase (thioester-hydrolysing) (EC 2.3.3.1, 2.3.3.3, 2.3.3.5, 2.3.3.16), no gene assigned.
- Citrate + 4.73255 prot_G00510 → H2O, water + cis-Aconitate in the chloroplast. citrate hydro-lyase (cis-aconitate-forming) (EC 4.2.1.3), encoded by ATShahdara_2G13440.
- H2O, water + Fumarate + 0.447731 prot_standard → Malate in the chloroplast. (S)-malate hydro-lyase (fumarate-forming) (reversible) (EC 4.2.1.2), no gene assigned. Imported from aragem model, gpr from Uniprot
- H2O, water + cis-Aconitate + 4.82356 prot_G00510 → Citrate in the chloroplast. citrate hydro-lyase (cis-aconitate-forming) (reversible) (EC 4.2.1.3), encoded by ATShahdara_2G13440.

Genes: ATShahdara_3G43470, ATShahdara_2G13440

Subsystem: MetaCyc:TCA cycle II (plants and fungi)